One subsystem of CP024478 (sDiegoMart/coralme), a genome-scale metabolic model of an organism or community that the file does not name: 9 reactions and 15 genes.
The model file names no subsystems; reactions are grouped by the subsystem or pathway that their identifiers have in BiGG, VMH, KEGG or MetaCyc, so a group may be only a fragment of its pathway.

1. Glycolaldehyde dehydrogenase, EC 1.2.1.21, 1.2.1.-
   H2O + NAD+ + Glycolaldehyde => 2 H+ + NADH + Glycolate  (cytosol)
   Genes: G_PA14_11810 [CS390_21520] or G_PA14_11810 [CS390_21520]

2. 2-amino-4-hydroxy-6-hydroxymethyldihydropteridine diphosphokinase, EC 2.7.6.3
   ATP + 2 Amino 4 hydroxy 6 hydroxymethyl 7 8 dihydropteridine => H+ + AMP + 2 Amino 4 hydroxy 6 hydroxymethyl 7 8 dihydropteridine diphosphate  (cytosol)
   Genes: G_PA14_62570 [CS390_20825] or G_PA14_07600 [CS390_22340]

3. Dihydropteroate synthase, EC 2.5.1.15
   4-Aminobenzoate + 2 Amino 4 hydroxy 6 hydroxymethyl 7 8 dihydropteridine diphosphate => Diphosphate + Dihydropteroate  (cytosol)
   Genes: G_PA14_62850 [CS390_20935]

4. Formyltetrahydrofolate deformylase, EC 3.5.1.10
   10-Formyltetrahydrofolate + H2O => H+ + Formate + 5,6,7,8-Tetrahydrofolate  (cytosol)
   Genes: G_PA14_56060 [CS390_19670] or G_PA14_71530 [CS390_22670]

5. Glycine Cleavage System, EC 1.4.4.2, 1.8.1.4, 2.1.2.10
   NAD+ + Glycine + 5,6,7,8-Tetrahydrofolate => Ammonium + NADH + CO2 + 5,10-Methylenetetrahydrofolate  (cytosol)
   Genes: (G_PA14_68860 [CS390_23595] and G_PA14_68850 [CS390_23590] and G_PA14_68870 [CS390_23600] and G_PA14_43970 [CS390_08285]) or (G_PA14_32985 [CS390_05090] and G_PA14_33000 [CS390_05085] and G_PA14_33040 [CS390_05075] and G_PA14_43970 [CS390_08285])

6. 5 10 methylenetetrahydrofolatereductase  NADPH, EC 1.5.1.20
   2 H+ + NADPH + 5,10-Methylenetetrahydrofolate => NADP+ + 5-Methyltetrahydrofolate  (cytosol)
   Genes: G_PA14_05590 [CS390_02260]

7. Methylenetetrahydrofolate dehydrogenase (NADP), EC 1.5.1.5, 3.5.4.9
   NADP+ + 5,10-Methylenetetrahydrofolate <=> NADPH + 5,10-Methenyltetrahydrofolate  (cytosol)
   Genes: G_PA14_41350 [CS390_16360]

8. Methenyltetrahydrofolate cyclohydrolase, EC 1.5.1.15, 3.5.4.9, 1.5.1.5
   H2O + 5,10-Methenyltetrahydrofolate <=> 10-Formyltetrahydrofolate + H+  (cytosol)
   Genes: G_PA14_41350 [CS390_16360]

9. 5,10-methylenetetrahydrofolate reductase (NADH), EC 1.5.1.20
   2 H+ + NADH + 5,10-Methylenetetrahydrofolate => NAD+ + 5-Methyltetrahydrofolate  (cytosol)
   Genes: G_PA14_05590 [CS390_02260]

Genes: G_PA14_62850, G_PA14_56060, G_PA14_71530, G_PA14_11810, G_PA14_62570, G_PA14_07600, G_PA14_41350, G_PA14_05590, G_PA14_68860, G_PA14_68850, G_PA14_68870, G_PA14_43970, G_PA14_32985, G_PA14_33000, G_PA14_33040

Subsystem: Folate Metabolism